A KEGG organism pathway
Organism: Escherichia coli UM146 (Prokaryotes > Bacteria > Enterobacteria > Escherichia) (part 2 of 2)
The steps and any description are KEGG's general ones. This genome's genes are matched to them by orthology.

Further reactions:
4-Aminobutanoate <=> Succinate semialdehyde. 4-Aminobutanoate + 2-Oxoglutarate <=> Succinate semialdehyde + L-Glutamate (R01648, EC 2.6.1.19). Catalysed by 4-aminobutyrate aminotransferase / (S)-3-amino-2-methylpropionate transaminase / 5-aminovalerate transaminase: UM146_03280.
L-Glutamate <=> L-Glutamyl-tRNA(Glu). tRNA(Glu) + L-Glutamate + ATP <=> L-Glutamyl-tRNA(Glu) + Diphosphate + AMP (R05578, EC 6.1.1.17). Catalysed by glutamyl-tRNA synthetase: gltX (UM146_04610).
L-Glutamyl-tRNA(Glu) <=> (S)-4-Amino-5-oxopentanoate. L-Glutamyl-tRNA(Glu) + NADPH + H+ <=> (S)-4-Amino-5-oxopentanoate + tRNA(Glu) + NADP+ (R04109, EC 1.2.1.70). Catalysed by glutamyl-tRNA reductase: hemA (UM146_11010).
(S)-4-Amino-5-oxopentanoate <=> 5-Aminolevulinate. 5-Aminolevulinate <=> (S)-4-Amino-5-oxopentanoate (R02272, EC 5.4.3.8). Catalysed by glutamate-1-semialdehyde 2,1-aminomutase: UM146_23585.
5-Aminolevulinate <=> Porphobilinogen. 2 5-Aminolevulinate <=> Porphobilinogen + 2 H2O (R00036, EC 4.2.1.24). Catalysed by porphobilinogen synthase: UM146_15515.
Porphobilinogen <=> Hydroxymethylbilane. 4 Porphobilinogen + H2O <=> Hydroxymethylbilane + 4 Ammonia (R00084, EC 2.5.1.61). Catalysed by hydroxymethylbilane synthase: hemC (UM146_19150).
Hydroxymethylbilane <=> Uroporphyrinogen III. Hydroxymethylbilane <=> Uroporphyrinogen III + H2O (R03165, EC 4.2.1.75). Catalysed by uroporphyrinogen-III synthase: hemD (UM146_19145).
Uroporphyrinogen III <=> Precorrin 2. 2 S-Adenosyl-L-methionine + Uroporphyrinogen III <=> 2 S-Adenosyl-L-homocysteine + Precorrin 2 (R03194, EC 2.1.1.107). Catalysed by uroporphyrin-III C-methyltransferase / precorrin-2 dehydrogenase / sirohydrochlorin ferrochelatase: cysG (UM146_16925); uroporphyrin-III C-methyltransferase: UM146_19140.
Precorrin 2 <=> Sirohydrochlorin. Precorrin 2 + NAD+ <=> Sirohydrochlorin + NADH + H+ (R03947, EC 1.3.1.76). Catalysed by uroporphyrin-III C-methyltransferase / precorrin-2 dehydrogenase / sirohydrochlorin ferrochelatase: cysG.
Isocitrate <=> Glyoxylate. Isocitrate <=> Succinate + Glyoxylate (R00479, EC 4.1.3.1). Catalysed by isocitrate/methylisocitrate lyase: UM146_20135.
3-Phospho-D-glycerate <=> 3-Phosphonooxypyruvate. 3-Phospho-D-glycerate + NAD+ <=> 3-Phosphonooxypyruvate + NADH + H+ (R01513, EC 1.1.1.95). Catalysed by D-3-phosphoglycerate dehydrogenase / 2-oxoglutarate reductase: UM146_01965, UM146_02375.
Glycerone phosphate <=> Methylglyoxal. Glycerone phosphate <=> Methylglyoxal + Orthophosphate (R01016, EC 4.2.3.3). Catalysed by methylglyoxal synthase: mgsA (UM146_12760).
D-Ribose 5-phosphate <=> 5-Phospho-alpha-D-ribose 1-diphosphate. ATP + D-Ribose 5-phosphate <=> AMP + 5-Phospho-alpha-D-ribose 1-diphosphate (R01049, EC 2.7.6.1). Catalysed by ribose-phosphate pyrophosphokinase: UM146_11025.
L-Serine <=> O-Acetyl-L-serine. L-Serine + Acetyl-CoA <=> O-Acetyl-L-serine + CoA (R00586, EC 2.3.1.30). Catalysed by serine O-acetyltransferase: cysE (UM146_18200).
Hydrogen sulfide + O-Acetyl-L-serine <=> Acetate + L-Cysteine. O-Acetyl-L-serine + Hydrogen sulfide <=> L-Cysteine + Acetate (R00897, EC 2.5.1.47). Catalysed by cysteine synthase: UM146_04550.
L-Serine <=> 5,10-Methylenetetrahydromethanopterin. L-Serine + 5,6,7,8-Tetrahydromethanopterin <=> 5,10-Methylenetetrahydromethanopterin + Glycine + H2O (R09099, EC 2.1.2.1). Catalysed by glycine hydroxymethyltransferase: glyA.
2-Phospho-D-glycerate <=> 3-Phospho-D-glycerate (R01518, EC 5.4.2.11, 5.4.2.12). Catalysed by 2,3-bisphosphoglycerate-dependent phosphoglycerate mutase: gpmA (UM146_13880); 2,3-bisphosphoglycerate-independent phosphoglycerate mutase: UM146_18225; 2,3-bisphosphoglycerate-dependent phosphoglycerate mutase: UM146_22745.
alpha-D-Glucose 6-phosphate <=> beta-D-Fructose 6-phosphate (R02740, EC 5.3.1.9). Catalysed by glucose-6-phosphate isomerase: pgi.
4-Hydroxybenzoate <=> Phenol. 4-Hydroxybenzoate <=> Phenol + CO2 (R01238, EC 4.1.1.61). Catalysed by flavin prenyltransferase: UM146_05255.
Formate <=> CO2. Formate + NAD+ <=> H+ + CO2 + NADH (R00519, EC 1.17.1.9). Catalysed by formate dehydrogenase major subunit: UM146_19700, UM146_19705; formate dehydrogenase iron-sulfur subunit: UM146_19695; formate dehydrogenase subunit gamma: UM146_19690.
S-(Hydroxymethyl)glutathione <=> S-Formylglutathione. S-(Hydroxymethyl)glutathione + NAD+ <=> S-Formylglutathione + NADH + H+ (R06983, EC 1.1.1.284). Catalysed by S-(hydroxymethyl)glutathione dehydrogenase / alcohol dehydrogenase: UM146_15565.
S-Formylglutathione <=> Formate. S-Formylglutathione + H2O <=> Formate + Glutathione (R00527, EC 3.1.2.12). Catalysed by S-formylglutathione hydrolase: UM146_06020, UM146_15570.
D-Gluconic acid <=> 6-Phospho-D-gluconate. ATP + D-Gluconic acid <=> ADP + 6-Phospho-D-gluconate (R01737, EC 2.7.1.12). Catalysed by gluconokinase: gntK (UM146_17285), idnK (UM146_21600).
D-Gluconic acid <=> 2-Keto-D-gluconic acid. D-Gluconic acid + NADP+ <=> 2-Keto-D-gluconic acid + NADPH + H+ (R01739, EC 1.1.1.215). Catalysed by glyoxylate/hydroxypyruvate/2-ketogluconate reductase: UM146_17935.
2-Dehydro-3-deoxy-D-gluconate <=> (4S)-4,6-Dihydroxy-2,5-dioxohexanoate. 2-Dehydro-3-deoxy-D-gluconate + NAD+ <=> (4S)-4,6-Dihydroxy-2,5-dioxohexanoate + NADH + H+ (R01542, EC 1.1.1.127). Catalysed by 2-dehydro-3-deoxy-D-gluconate 5-dehydrogenase: UM146_02215.
L-Aspartate 4-semialdehyde <=> (2S,4S)-4-Hydroxy-2,3,4,5-tetrahydrodipicolinate. L-Aspartate 4-semialdehyde + Pyruvate <=> (2S,4S)-4-Hydroxy-2,3,4,5-tetrahydrodipicolinate + H2O (R10147, EC 4.3.3.7). Catalysed by 4-hydroxy-tetrahydrodipicolinate synthase: UM146_04275, UM146_14180, UM146_17425.
3-Hydroxypimeloyl-CoA <=> 3-Oxopimeloyl-CoA. 3-Hydroxypimeloyl-CoA + NAD+ <=> 3-Oxopimeloyl-CoA + NADH + H+ (R05305, EC 1.1.1.35). Catalysed by 3-hydroxyacyl-CoA dehydrogenase / enoyl-CoA hydratase / 3-hydroxybutyryl-CoA epimerase: fadJ; 3-hydroxyacyl-CoA dehydrogenase / enoyl-CoA hydratase / 3-hydroxybutyryl-CoA epimerase / enoyl-CoA isomerase: fadB.
3-Oxopimeloyl-CoA <=> Glutaryl-CoA. 3-Oxopimeloyl-CoA + CoA <=> Glutaryl-CoA + Acetyl-CoA (R05586, EC 2.3.1.16). Catalysed by acetyl-CoA acyltransferase: fadI, fadA.
Xanthine <=> Urate. Xanthine + NAD+ + H2O <=> Urate + NADH + H+ (R02103, EC 1.17.1.4). Catalysed by xanthine dehydrogenase molybdenum-binding subunit: UM146_02190; xanthine dehydrogenase FAD-binding subunit: UM146_02185; xanthine dehydrogenase iron-sulfur-binding subunit: UM146_02180.
5-Hydroxyisourate <=> 5-Hydroxy-2-oxo-4-ureido-2,5-dihydro-1H-imidazole-5-carboxylate. 5-Hydroxyisourate + H2O <=> 5-Hydroxy-2-oxo-4-ureido-2,5-dihydro-1H-imidazole-5-carboxylate (R06601, EC 3.5.2.17). Catalysed by 5-hydroxyisourate hydrolase: UM146_07350.
(S)-Allantoin <=> Allantoate. (S)-Allantoin + H2O <=> Allantoate (R02425, EC 3.5.2.5). Catalysed by allantoinase: UM146_14800.
Ammonia <=> L-Glutamine. ATP + L-Glutamate + Ammonia <=> ADP + Orthophosphate + L-Glutamine (R00253, EC 6.3.1.2). Catalysed by glutamine synthetase: glnA (UM146_19590).
(S)-Ureidoglycolate <=> Oxalureate. (S)-Ureidoglycolate + NAD+ <=> Oxalureate + NADH + H+ (R02935, EC 1.1.1.350). Catalysed by ureidoglycolate dehydrogenase (NAD+): UM146_14775.
(S)-Ureidoglycolate <=> Oxalureate. (S)-Ureidoglycolate + NADP+ <=> Oxalureate + NADPH + H+ (R02936, EC 1.1.1.154). Catalysed by ureidoglycolate dehydrogenase (NAD+): UM146_14775.
Allantoate <=> (S)-Ureidoglycine. Allantoate + H2O <=> (S)-Ureidoglycine + Ammonia + CO2 (R02423, EC 3.5.3.9). Catalysed by allantoate deiminase: UM146_14780.
(S)-Ureidoglycine <=> (S)-Ureidoglycolate. (S)-Ureidoglycine + H2O <=> (S)-Ureidoglycolate + Ammonia (R05554, EC 3.5.3.26). Catalysed by (S)-ureidoglycine aminohydrolase: UM146_14785.
Dimethyl sulfide <=> Dimethyl sulfoxide. Dimethyl sulfide + Menaquinone + H2O <=> Dimethyl sulfoxide + Menaquinol (R09501, EC 1.8.5.3). Catalysed by anaerobic dimethyl sulfoxide reductase subunit A: UM146_13065; anaerobic dimethyl sulfoxide reductase subunit B: UM146_13060; anaerobic dimethyl sulfoxide reductase subunit C: UM146_13055.
3'-Phosphoadenylyl sulfate <=> Adenylyl sulfate. 3'-Phosphoadenylyl sulfate + H2O <=> Adenylyl sulfate + Orthophosphate (R00508, EC 3.1.3.7). Catalysed by 3'(2'), 5'-bisphosphate nucleotidase: UM146_21355.
O-Succinyl-L-homoserine + Hydrogen sulfide <=> L-Homocysteine + Succinate (R01288, EC 2.5.1.48). Catalysed by cystathionine gamma-synthase: UM146_19935.
Thiosulfate <=> Sulfite. Thiosulfate + Cyanide ion <=> Sulfite + Thiocyanate (R01931, EC 2.8.1.1). Catalysed by thiosulfate/3-mercaptopyruvate sulfurtransferase: sseA (UM146_04095); thiosulfate sulfurtransferase: glpE (UM146_17180); thiosulfate sulfurtransferase: UM146_10235.
Thiosulfate <=> Hydrogen sulfide. Thiosulfate + Menaquinol <=> Sulfite + Hydrogen sulfide + Menaquinone (R10149, EC 1.8.5.5). Catalysed by thiosulfate reductase cytochrome b subunit: UM146_08805.
Carbamoyl phosphate <=> Ammonia + CO2. ATP + Ammonia + HCO3- <=> ADP + Carbamoyl phosphate + H2O (R00150, EC 2.7.2.2). Catalysed by carbamate kinase: UM146_02150, UM146_14755, UM146_15690, UM146_19350, UM146_21515.
D-Glucose 1-phosphate <=> UDP-glucose. UTP + D-Glucose 1-phosphate <=> Diphosphate + UDP-glucose (R00289, EC 2.7.7.9). Catalysed by UTP--glucose-1-phosphate uridylyltransferase: UM146_06585, UM146_10890.
UDP-glucose <=> UDP-glucuronate. UDP-glucose + H2O + 2 NAD+ <=> UDP-glucuronate + 2 NADH + 2 H+ (R00286, EC 1.1.1.22). Catalysed by UDPglucose 6-dehydrogenase: UM146_06655.
O-Phospho-L-serine <=> L-Serine. O-Phospho-L-serine + H2O <=> L-Serine + Orthophosphate (R00582, EC 3.1.3.3). Catalysed by phosphoserine phosphatase: serB (UM146_22700).
(R)-Lactate <=> Pyruvate. (R)-Lactate + NAD+ <=> Pyruvate + NADH + H+ (R00704, EC 1.1.1.28). Catalysed by D-lactate dehydrogenase (quinone): UM146_06120; D-lactate dehydrogenase: UM146_10010.
Ethanol <=> Acetaldehyde. Ethanol + NADP+ <=> Acetaldehyde + NADPH + H+ (R00746, EC 1.1.1.2). Catalysed by alcohol/geraniol dehydrogenase (NADP+): UM146_21605; alcohol dehydrogenase (NADP+): UM146_15655.
Ethanol <=> Acetaldehyde. Ethanol + NAD+ <=> Acetaldehyde + NADH + H+ (R00754, EC 1.1.1.1). Catalysed by S-(hydroxymethyl)glutathione dehydrogenase / alcohol dehydrogenase: UM146_15565; alcohol dehydrogenase: UM146_04410; acetaldehyde dehydrogenase / alcohol dehydrogenase: UM146_10870; alcohol dehydrogenase, propanol-preferring: UM146_09640; alcohol dehydrogenase: UM146_18110.
D-Fructose 1-phosphate <=> Glycerone phosphate. D-Fructose 1-phosphate <=> Glycerone phosphate + D-Glyceraldehyde (R02568, EC 4.1.2.13). Catalysed by fructose-bisphosphate aldolase, class II: UM146_01920, UM146_18445, UM146_18450; fructose-bisphosphate aldolase, class I: UM146_06305.
D-Glucose 1-phosphate <=> alpha-D-Glucose. D-Glucose 1-phosphate + H2O <=> alpha-D-Glucose + Orthophosphate (R00947, EC 3.1.3.10). Catalysed by glucose-1-phosphatase: UM146_12605; glucose-1-phosphatase: UM146_19640.
alpha-D-Glucose <=> beta-D-Glucose (R01602, EC 5.1.3.3). Catalysed by aldose 1-epimerase: UM146_04000, galM (UM146_13875), UM146_19635.
beta-D-Glucose <=> beta-D-Glucose 6-phosphate. ATP + beta-D-Glucose <=> ADP + beta-D-Glucose 6-phosphate (R01600, EC 2.7.1.2). Catalysed by glucokinase: glk (UM146_04660).
alpha-D-Glucose <=> alpha-D-Glucose 6-phosphate. ATP + alpha-D-Glucose <=> ADP + alpha-D-Glucose 6-phosphate (R01786, EC 2.7.1.2). Catalysed by glucokinase: glk.
D-Glucose 1-phosphate <=> alpha-D-Glucose 6-phosphate (R00959, EC 5.4.2.2). Catalysed by phosphoglucomutase: UM146_14115.
Butanal <=> Butanoyl-CoA. Butanal + CoA + NAD+ <=> Butanoyl-CoA + NADH + H+ (R01172, EC 1.2.1.10). Catalysed by acetaldehyde dehydrogenase (acetylating): UM146_22060; acetaldehyde dehydrogenase / alcohol dehydrogenase: UM146_10870.
Benzoyl phosphate <=> Benzoate. Benzoyl phosphate + H2O <=> Benzoate + Orthophosphate (R01421, EC 3.6.1.7). Catalysed by acylphosphatase: UM146_12735.
D-Glucuronate <=> D-Fructuronate (R01482, EC 5.3.1.12). Catalysed by glucuronate isomerase: UM146_00855.
Pyridoxine <=> Pyridoxal. Pyridoxine + NADP+ <=> Pyridoxal + NADPH + H+ (R01708, EC 1.1.1.65). Catalysed by pyridoxine 4-dehydrogenase: UM146_09970.
Pyridoxamine <=> Pyridoxal. Pyridoxamine + H2O + Oxygen <=> Pyridoxal + Ammonia + Hydrogen peroxide (R01710, EC 1.4.3.5). Catalysed by pyridoxamine 5'-phosphate oxidase: UM146_08960.
Pyridoxine <=> Pyridoxal. Pyridoxine + Oxygen <=> Pyridoxal + Hydrogen peroxide (R01711, EC 1.4.3.5). Catalysed by pyridoxamine 5'-phosphate oxidase: UM146_08960.
L-Homoserine <=> O-Phospho-L-homoserine. ATP + L-Homoserine <=> ADP + O-Phospho-L-homoserine (R01771, EC 2.7.1.39). Catalysed by homoserine kinase: UM146_22790.
O-Phospho-L-homoserine <=> L-Threonine. O-Phospho-L-homoserine + H2O <=> L-Threonine + Orthophosphate (R01466, EC 4.2.3.1). Catalysed by threonine synthase: UM146_22795.
L-Threonine <=> Glycine. L-Threonine <=> Glycine + Acetaldehyde (R00751, EC 4.1.2.48). Catalysed by threonine aldolase: UM146_13300.
L-Homoserine <=> L-Aspartate 4-semialdehyde. L-Homoserine + NAD+ <=> L-Aspartate 4-semialdehyde + NADH + H+ (R01773, EC 1.1.1.3). Catalysed by bifunctional aspartokinase / homoserine dehydrogenase 1: thrA; bifunctional aspartokinase / homoserine dehydrogenase 2: metL.
L-Homoserine <=> L-Aspartate 4-semialdehyde. L-Homoserine + NADP+ <=> L-Aspartate 4-semialdehyde + NADPH + H+ (R01775, EC 1.1.1.3). Catalysed by bifunctional aspartokinase / homoserine dehydrogenase 1: thrA; bifunctional aspartokinase / homoserine dehydrogenase 2: metL.
L-Homoserine <=> O-Succinyl-L-homoserine. Succinyl-CoA + L-Homoserine <=> CoA + O-Succinyl-L-homoserine (R01777, EC 2.3.1.46). Catalysed by homoserine O-succinyltransferase/O-acetyltransferase: UM146_20125.
Pectin <=> Pectate. Pectin + n H2O <=> n Methanol + Pectate (R02362, EC 3.1.1.11). Catalysed by pectinesterase: UM146_13790.
L-Rhamnose <=> L-Rhamnulose (R02437, EC 5.3.1.14). Catalysed by L-rhamnose isomerase: UM146_19740.
L-Rhamnulose <=> L-Rhamnulose 1-phosphate. ATP + L-Rhamnulose <=> ADP + L-Rhamnulose 1-phosphate (R03014, EC 2.7.1.5). Catalysed by rhamnulokinase: rhaB (UM146_19745).
L-Rhamnulose 1-phosphate <=> (S)-Lactaldehyde + Glycerone phosphate. L-Rhamnulose 1-phosphate <=> Glycerone phosphate + (S)-Lactaldehyde (R02263, EC 4.1.2.19). Catalysed by rhamnulose-1-phosphate aldolase: UM146_19735.
(S)-Lactaldehyde <=> (S)-Lactate. (S)-Lactaldehyde + NAD+ + H2O <=> (S)-Lactate + NADH + H+ (R01446, EC 1.2.1.22). Catalysed by lactaldehyde dehydrogenase / glycolaldehyde dehydrogenase: UM146_09930.
(S)-Lactate <=> Pyruvate. (S)-Lactate + NAD+ <=> Pyruvate + NADH + H+ (R00703, EC 1.1.1.27). Catalysed by L-lactate dehydrogenase: UM146_20445.
L-Rhamnonate <=> 2-Dehydro-3-deoxy-L-rhamnonate. L-Rhamnonate <=> 2-Dehydro-3-deoxy-L-rhamnonate + H2O (R03774, EC 4.2.1.90). Catalysed by L-rhamnonate dehydratase: UM146_05565.
2-Dehydro-3-deoxy-L-rhamnonate <=> (S)-Lactaldehyde. 2-Dehydro-3-deoxy-L-rhamnonate <=> (S)-Lactaldehyde + Pyruvate (R02261, EC 4.1.2.53). Catalysed by 2-dehydro-3-deoxy-L-rhamnonate aldolase: UM146_05575.
D-Mannonate <=> D-Fructuronate. D-Mannonate + NAD+ <=> D-Fructuronate + NADH + H+ (R02454, EC 1.1.1.57). Catalysed by fructuronate reductase: UM146_09280, UM146_22300.
Trimethylamine N-oxide <=> Trimethylamine. Trimethylamine + 2 Ferricytochrome c + H2O <=> Trimethylamine N-oxide + 2 Ferrocytochrome c + 2 H+ (R02560, EC 1.7.2.3). Catalysed by trimethylamine-N-oxide reductase (cytochrome c): UM146_12625; trimethylamine-N-oxide reductase (cytochrome c): UM146_07795.
N-Succinyl-LL-2,6-diaminoheptanedioate <=> LL-2,6-Diaminoheptanedioate. N-Succinyl-LL-2,6-diaminoheptanedioate + H2O <=> Succinate + LL-2,6-Diaminoheptanedioate (R02734, EC 3.5.1.18). Catalysed by succinyl-diaminopimelate desuccinylase: UM146_04310.
LL-2,6-Diaminoheptanedioate <=> meso-2,6-Diaminoheptanedioate (R02735, EC 5.1.1.7). Catalysed by diaminopimelate epimerase: dapF (UM146_19180).
meso-2,6-Diaminoheptanedioate <=> L-Lysine. meso-2,6-Diaminoheptanedioate <=> L-Lysine + CO2 (R00451, EC 4.1.1.20). Catalysed by diaminopimelate decarboxylase: UM146_02235.
Oxamate + Carbamoyl phosphate <=> Oxalureate. Carbamoyl phosphate + Oxamate <=> Orthophosphate + Oxalureate (R02937, EC 2.1.3.5). Catalysed by oxamate carbamoyltransferase subunit AllF: UM146_14770, UM146_19360.
L-Fucose <=> L-Fuculose (R03163, EC 5.3.1.25, 5.3.1.3). Catalysed by L-fucose/D-arabinose isomerase: fucI (UM146_02555).
L-Fuculose <=> L-Fuculose 1-phosphate. ATP + L-Fuculose <=> ADP + L-Fuculose 1-phosphate (R03241, EC 2.7.1.51). Catalysed by L-fuculokinase: UM146_02550.
L-Fuculose 1-phosphate <=> (S)-Lactaldehyde + Glycerone phosphate. L-Fuculose 1-phosphate <=> Glycerone phosphate + (S)-Lactaldehyde (R02262, EC 4.1.2.17). Catalysed by L-fuculose-phosphate aldolase: UM146_02565.
D-Fructose <=> D-Fructose 1-phosphate. Protein N(pi)-phospho-L-histidine + D-Fructose <=> Protein histidine + D-Fructose 1-phosphate (R03232, EC 2.7.1.202). Catalysed by fructose PTS system EIIA component: UM146_18465; fructose PTS system EIIB component: UM146_18460; fructose PTS system EIIBC or EIIC component: UM146_05960, UM146_18455.
D-Allose <=> D-Allose 6-phosphate. ATP + D-Allose <=> ADP + D-Allose 6-phosphate (R03576, EC 2.7.1.55). Catalysed by allose kinase: UM146_20650.
D-Allose 6-phosphate <=> D-Allulose 6-phosphate (R09030, EC 5.3.1.6). Catalysed by ribose 5-phosphate isomerase B: UM146_20685.
D-Allulose 6-phosphate <=> D-Fructose 6-phosphate (R09031, EC 5.1.3.-). Catalysed by D-allulose-6-phosphate 3-epimerase: UM146_20655.
Geraniol <=> Geranial. Geraniol + NADP+ <=> Geranial + NADPH + H+ (R03581, EC 1.1.1.183). Catalysed by alcohol/geraniol dehydrogenase (NADP+): UM146_21605.
7-Methyl-3-oxo-6-octenoyl-CoA <=> 5-Methylhex-4-enoyl-CoA + Acetyl-CoA. 7-Methyl-3-oxo-6-octenoyl-CoA + CoA <=> 5-Methylhex-4-enoyl-CoA + Acetyl-CoA (R08091, EC 2.3.1.16). Catalysed by acetyl-CoA acyltransferase: fadI, fadA.
(2E)-5-Methylhexa-2,4-dienoyl-CoA <=> 3-Hydroxy-5-methylhex-4-enoyl-CoA. (2E)-5-Methylhexa-2,4-dienoyl-CoA + H2O <=> 3-Hydroxy-5-methylhex-4-enoyl-CoA (R08093, EC 4.2.1.17). Catalysed by 3-hydroxyacyl-CoA dehydrogenase / enoyl-CoA hydratase / 3-hydroxybutyryl-CoA epimerase: fadJ; 3-hydroxyacyl-CoA dehydrogenase / enoyl-CoA hydratase / 3-hydroxybutyryl-CoA epimerase / enoyl-CoA isomerase: fadB.
3-Hydroxy-5-methylhex-4-enoyl-CoA <=> 5-Methyl-3-oxo-4-hexenoyl-CoA. 3-Hydroxy-5-methylhex-4-enoyl-CoA + NAD+ <=> 5-Methyl-3-oxo-4-hexenoyl-CoA + NADH + H+ (R08094, EC 1.1.1.35). Catalysed by 3-hydroxyacyl-CoA dehydrogenase / enoyl-CoA hydratase / 3-hydroxybutyryl-CoA epimerase: fadJ; 3-hydroxyacyl-CoA dehydrogenase / enoyl-CoA hydratase / 3-hydroxybutyryl-CoA epimerase / enoyl-CoA isomerase: fadB.
5-Methyl-3-oxo-4-hexenoyl-CoA <=> 3-Methylcrotonyl-CoA. 5-Methyl-3-oxo-4-hexenoyl-CoA + CoA <=> 3-Methylcrotonyl-CoA + Acetyl-CoA (R08095, EC 2.3.1.16). Catalysed by acetyl-CoA acyltransferase: fadI, fadA.
O-Phospho-L-serine <=> 3-Phosphonooxypyruvate. O-Phospho-L-serine + 2-Oxoglutarate <=> 3-Phosphonooxypyruvate + L-Glutamate (R04173, EC 2.6.1.52). Catalysed by phosphoserine aminotransferase: UM146_13015.
2,3,4,5-Tetrahydrodipicolinate <=> (2S,4S)-4-Hydroxy-2,3,4,5-tetrahydrodipicolinate. 2,3,4,5-Tetrahydrodipicolinate + NAD+ + H2O <=> (2S,4S)-4-Hydroxy-2,3,4,5-tetrahydrodipicolinate + NADH + H+ (R04198, EC 1.17.1.8). Catalysed by 4-hydroxy-tetrahydrodipicolinate reductase: UM146_22930.
2,3,4,5-Tetrahydrodipicolinate <=> (2S,4S)-4-Hydroxy-2,3,4,5-tetrahydrodipicolinate. 2,3,4,5-Tetrahydrodipicolinate + NADP+ + H2O <=> (2S,4S)-4-Hydroxy-2,3,4,5-tetrahydrodipicolinate + NADPH + H+ (R04199, EC 1.17.1.8). Catalysed by 4-hydroxy-tetrahydrodipicolinate reductase: UM146_22930.
Protoanemonin <=> cis-Acetylacrylate. Protoanemonin + H2O <=> cis-Acetylacrylate (R05510, EC 3.1.1.45). Catalysed by carboxymethylenebutenolidase: UM146_01360, UM146_19380.
2,3,4,5-Tetrahydrodipicolinate <=> N-Succinyl-2-L-amino-6-oxoheptanedioate. Succinyl-CoA + 2,3,4,5-Tetrahydrodipicolinate + H2O <=> CoA + N-Succinyl-2-L-amino-6-oxoheptanedioate (R04365, EC 2.3.1.117). Catalysed by 2,3,4,5-tetrahydropyridine-2,6-dicarboxylate N-succinyltransferase: dapD (UM146_23635).
N-Succinyl-LL-2,6-diaminoheptanedioate <=> N-Succinyl-2-L-amino-6-oxoheptanedioate. N-Succinyl-LL-2,6-diaminoheptanedioate + 2-Oxoglutarate <=> N-Succinyl-2-L-amino-6-oxoheptanedioate + L-Glutamate (R04475, EC 2.6.1.17). Catalysed by acetylornithine/N-succinyldiaminopimelate aminotransferase: argD (UM146_16875).
cis-4-Carboxymethylenebut-2-en-4-olide <=> 2-Maleylacetate. cis-4-Carboxymethylenebut-2-en-4-olide + H2O <=> 2-Maleylacetate (R03893, EC 3.1.1.45). Catalysed by carboxymethylenebutenolidase: UM146_01360, UM146_19380.
trans-3-Chloro-2-propene-1-ol <=> trans-3-Chloroallyl aldehyde. trans-3-Chloro-2-propene-1-ol + NAD+ <=> trans-3-Chloroallyl aldehyde + NADH + H+ (R05233, EC 1.1.1.1). Catalysed by S-(hydroxymethyl)glutathione dehydrogenase / alcohol dehydrogenase: UM146_15565; acetaldehyde dehydrogenase / alcohol dehydrogenase: UM146_10870; alcohol dehydrogenase, propanol-preferring: UM146_09640; alcohol dehydrogenase: UM146_18110.
cis-3-Chloro-2-propene-1-ol <=> cis-3-Chloroallyl aldehyde. cis-3-Chloro-2-propene-1-ol + NAD+ <=> cis-3-Chloroallyl aldehyde + NADH + H+ (R05234, EC 1.1.1.1). Catalysed by S-(hydroxymethyl)glutathione dehydrogenase / alcohol dehydrogenase: UM146_15565; acetaldehyde dehydrogenase / alcohol dehydrogenase: UM146_10870; alcohol dehydrogenase, propanol-preferring: UM146_09640; alcohol dehydrogenase: UM146_18110.
Benzoylacetyl-CoA <=> Benzoyl-CoA. Benzoylacetyl-CoA + CoA <=> Benzoyl-CoA + Acetyl-CoA (R05506, EC 2.3.1.16). Catalysed by acetyl-CoA acyltransferase: fadI, fadA.
Lactoyl-CoA <=> (S)-Lactate. Lactoyl-CoA + Acetate <=> (S)-Lactate + Acetyl-CoA (R05508, EC 2.8.3.1). Catalysed by propionate CoA-transferase: UM146_20380, UM146_21290.
cis-2-Chloro-4-carboxymethylenebut-2-en-1,4-olide <=> 2-Chloromaleylacetate. cis-2-Chloro-4-carboxymethylenebut-2-en-1,4-olide + H2O <=> 2-Chloromaleylacetate (R05511, EC 3.1.1.45). Catalysed by carboxymethylenebutenolidase: UM146_01360, UM146_19380.
trans-4-Carboxymethylenebut-2-en-4-olide <=> 2-Maleylacetate. trans-4-Carboxymethylenebut-2-en-4-olide + H2O <=> 2-Maleylacetate (R06838, EC 3.1.1.45). Catalysed by carboxymethylenebutenolidase: UM146_01360, UM146_19380.
Biuret <=> Urea-1-carboxylate. Biuret + H2O <=> Urea-1-carboxylate + Ammonia (R05563, EC 3.5.1.84). Catalysed by biuret amidohydrolase: UM146_19370.
D-Mannonate <=> 2-Dehydro-3-deoxy-D-gluconate. D-Mannonate <=> 2-Dehydro-3-deoxy-D-gluconate + H2O (R05606, EC 4.2.1.8). Catalysed by mannonate dehydratase: UM146_22295; mannonate dehydratase: UM146_09265, UM146_20060.
2,5-Dichloro-carboxymethylenebut-2-en-4-olide <=> 2,5-Dichloro-4-oxohex-2-enedioate. 2,5-Dichloro-carboxymethylenebut-2-en-4-olide + H2O <=> 2,5-Dichloro-4-oxohex-2-enedioate (R06835, EC 3.1.1.45). Catalysed by carboxymethylenebutenolidase: UM146_01360, UM146_19380.
1-Hydroxymethylnaphthalene <=> 1-Naphthaldehyde. 1-Hydroxymethylnaphthalene + NAD+ <=> 1-Naphthaldehyde + NADH + H+ (R06917, EC 1.1.1.1). Catalysed by S-(hydroxymethyl)glutathione dehydrogenase / alcohol dehydrogenase: UM146_15565; acetaldehyde dehydrogenase / alcohol dehydrogenase: UM146_10870; alcohol dehydrogenase, propanol-preferring: UM146_09640; alcohol dehydrogenase: UM146_18110.
(2-Naphthyl)methanol <=> 2-Naphthaldehyde. (2-Naphthyl)methanol + NAD+ <=> 2-Naphthaldehyde + NADH + H+ (R06927, EC 1.1.1.1). Catalysed by S-(hydroxymethyl)glutathione dehydrogenase / alcohol dehydrogenase: UM146_15565; acetaldehyde dehydrogenase / alcohol dehydrogenase: UM146_10870; alcohol dehydrogenase, propanol-preferring: UM146_09640; alcohol dehydrogenase: UM146_18110.
3-Hydroxy-5-oxohexanoate <=> 3-Hydroxy-5-oxohexanoyl-CoA. 3-Hydroxy-5-oxohexanoate + Acetyl-CoA <=> 3-Hydroxy-5-oxohexanoyl-CoA + Acetate (R07832, EC 2.8.3.8). Catalysed by acetate CoA/acetoacetate CoA-transferase alpha subunit: UM146_05695; acetate CoA/acetoacetate CoA-transferase beta subunit: UM146_05690; acetate CoA-transferase: UM146_08680.
Trinitrotoluene <=> 4-Hydroxylamino-2,6-dinitrotoluene. Trinitrotoluene + 2 NADPH + 2 H+ <=> 4-Hydroxylamino-2,6-dinitrotoluene + 2 NADP+ + H2O (R08014, EC 1.-.-.-). Catalysed by nitroreductase: UM146_13395; nitroreductase / dihydropteridine reductase: UM146_14625; N-ethylmaleimide reductase: UM146_08900.
2,4-Diamino-6-nitrotoluene <=> 2,4-Diamino-6-hydroxylaminotoluene (R08034, EC 1.12.99.6). Catalysed by hydrogenase large subunit: UM146_01385, UM146_12715; hydrogenase small subunit: UM146_01370, UM146_12720.
Trinitrotoluene <=> 4-Hydroxylamino-2,6-dinitrotoluene. Trinitrotoluene + 2 NADH + 2 H+ <=> 4-Hydroxylamino-2,6-dinitrotoluene + 2 NAD+ + H2O (R08017, EC 1.-.-.-). Catalysed by nitroreductase: UM146_13395; nitroreductase / dihydropteridine reductase: UM146_14625; N-ethylmaleimide reductase: UM146_08900.
Trinitrotoluene <=> 2-Hydroxylamino-4,6-dinitrotoluene. Trinitrotoluene + 2 NADH + 2 H+ <=> 2-Hydroxylamino-4,6-dinitrotoluene + 2 NAD+ + H2O (R08042, EC 1.-.-.-). Catalysed by nitroreductase: UM146_13395; nitroreductase / dihydropteridine reductase: UM146_14625; N-ethylmaleimide reductase: UM146_08900.
Nerol <=> cis-Citral. Nerol + NADP+ <=> cis-Citral + NADPH + H+ (R08083, EC 1.1.1.183). Catalysed by alcohol/geraniol dehydrogenase (NADP+): UM146_21605.
5-Fluoromuconolactone <=> 2-Maleylacetate. 5-Fluoromuconolactone + H2O <=> 2-Maleylacetate + Hydrofluoric acid (R08120, EC 3.1.1.45). Catalysed by carboxymethylenebutenolidase: UM146_01360, UM146_19380.
4-Fluoromuconolactone <=> 2-Maleylacetate. 4-Fluoromuconolactone + H2O <=> 2-Maleylacetate + Hydrofluoric acid (R08121, EC 3.1.1.45). Catalysed by carboxymethylenebutenolidase: UM146_01360, UM146_19380.
2,3,5-Trichlorodienelactone <=> 2,3,5-Trichloromaleylacetate. 2,3,5-Trichlorodienelactone + H2O <=> 2,3,5-Trichloromaleylacetate (R09136, EC 3.1.1.45). Catalysed by carboxymethylenebutenolidase: UM146_01360, UM146_19380.
3-Chloro-2-methyldienelactone <=> 3-Chloro-2-methylmaleylacetate. 3-Chloro-2-methyldienelactone + H2O <=> 3-Chloro-2-methylmaleylacetate (R09220, EC 3.1.1.45). Catalysed by carboxymethylenebutenolidase: UM146_01360, UM146_19380.
2-Chloro-5-methyl-cis-dienelactone <=> 2-Chloro-5-methylmaleylacetate. 2-Chloro-5-methyl-cis-dienelactone + H2O <=> 2-Chloro-5-methylmaleylacetate (R09222, EC 3.1.1.45). Catalysed by carboxymethylenebutenolidase: UM146_01360, UM146_19380.
(R)-Lactate <=> Methylglyoxal. (R)-Lactate <=> Methylglyoxal + H2O (R09796, EC 4.2.1.130). Catalysed by D-lactate dehydratase / protein deglycase: UM146_07365.
Methanesulfonic acid <=> Sulfite. Methanesulfonic acid + Reduced FMN + Oxygen <=> FMN + Sulfite + H2O + Formaldehyde (R10206, EC 1.14.14.34, 1.14.14.5). Catalysed by FMN reductase: UM146_12855; alkanesulfonate monooxygenase: UM146_12870.
2-Amino-2-deoxy-D-gluconate <=> D-Glucosaminate-6-phosphate. 2-Amino-2-deoxy-D-gluconate + Protein N(pi)-phospho-L-histidine <=> D-Glucosaminate-6-phosphate + Protein histidine (R10407, EC 2.7.1.203). Catalysed by D-glucosaminate PTS system EIIA component: UM146_17400; D-glucosaminate PTS system EIIB component: UM146_17405; D-glucosaminate PTS system EIIC component: UM146_17410; D-glucosaminate PTS system EIID component: UM146_17415.
3,24-Dioxocholest-4-en-26-oyl-CoA <=> 3-Oxochol-4-en-24-oyl-CoA. 3,24-Dioxocholest-4-en-26-oyl-CoA + CoA <=> 3-Oxochol-4-en-24-oyl-CoA + Propanoyl-CoA (R13467, EC 2.3.1.16). Catalysed by acetyl-CoA acyltransferase: fadI, fadA.
3,22-Dioxochol-4-en-24-oyl-CoA <=> 3-Oxopregnene-20-carboxyl-CoA. 3,22-Dioxochol-4-en-24-oyl-CoA + CoA <=> 3-Oxopregnene-20-carboxyl-CoA + Acetyl-CoA (R13471, EC 2.3.1.16). Catalysed by acetyl-CoA acyltransferase: fadI, fadA.
3-[(3aS,4S,5R,7aS)-5-Hydroxy-7a-methyl-1-oxooctahydro-1H-inden-4-yl]-3-oxopropanoyl-CoA <=> (3aS,4S,5R,7aS)-5-Hydroxy-7a-methyl-1-oxooctahydro-1H-indene-4-carboxyl-CoA + Acetyl-CoA. 3-[(3aS,4S,5R,7aS)-5-Hydroxy-7a-methyl-1-oxooctahydro-1H-inden-4-yl]-3-oxopropanoyl-CoA + CoA <=> (3aS,4S,5R,7aS)-5-Hydroxy-7a-methyl-1-oxooctahydro-1H-indene-4-carboxyl-CoA + Acetyl-CoA (R13479, EC 2.3.1.16). Catalysed by acetyl-CoA acyltransferase: fadI, fadA.
9-Carboxy-6-methyl-3,7-dioxononanoyl-CoA <=> 7-Carboxy-4-methyl-5-oxoheptanoyl-CoA. 9-Carboxy-6-methyl-3,7-dioxononanoyl-CoA + CoA <=> 7-Carboxy-4-methyl-5-oxoheptanoyl-CoA + Acetyl-CoA (R13483, EC 2.3.1.16). Catalysed by acetyl-CoA acyltransferase: fadI, fadA.

Other genes on the map:
UM146_02210: 5-keto-4-deoxyuronate isomerase [K01815; EC 5.3.1.17]
UM146_02545: L-fucose mutarotase [K02431; EC 5.1.3.29]
UM146_12630: trimethylamine N-oxide (TMAO) reductase I, cytochrome c-type subunit [K03532]
torD (UM146_12620): chaperone protein TorD [K03533]
UM146_04075: [2Fe-2S] ferredoxin [K04755]
UM146_07790: TMAO reductase III (TorYZ), cytochrome c-type subunit [K07821]

The pathway described above: Microbial metabolism in diverse environments - Escherichia coli UM146
KEGG pathway elu01120

Modules complete in this genome:
Pentose phosphate pathway (Pentose phosphate cycle) (M00004)
Pentose phosphate pathway, oxidative phase, glucose-6P => ribulose-5P (M00006)
Pentose phosphate pathway, non-oxidative phase, fructose-6P => ribose-5P (M00007)
Entner-Doudoroff pathway, glucose-6P => glyceraldehyde-3P + pyruvate (M00008)
Assimilatory sulfate reduction, sulfate => H2S (M00176)
Ascorbate degradation, ascorbate => D-xylulose-5P (M00550)
Dissimilatory nitrate reduction, nitrate => ammonia (M00530)
Galacturonate degradation, bacteria, galacturonate => pyruvate + glyceraldehyde-3P (M00631)
Phosphate acetyltransferase-acetate kinase pathway, acetyl-CoA => acetate (M00579)
CAM (Crassulacean acid metabolism), dark (M00168)
Lysine degradation, bacteria, L-lysine => succinate (M00956)
Methylcitrate cycle (M00982)

Related pathways:
Glycolysis / Gluconeogenesis; Citrate cycle (TCA cycle); Pentose phosphate pathway; Fructose and mannose metabolism; Ascorbate and aldarate metabolism; Purine metabolism; Glycine, serine and threonine metabolism; Lysine biosynthesis; Lysine degradation; Tyrosine metabolism; Phenylalanine metabolism; Chlorocyclohexane and chlorobenzene degradation; Benzoate degradation; Fluorobenzoate degradation; Phosphonate and phosphinate metabolism; Inositol phosphate metabolism; Pyruvate metabolism; Toluene degradation; Chloroalkane and chloroalkene degradation; Naphthalene degradation; Aminobenzoate degradation; Glyoxylate and dicarboxylate metabolism; Nitrotoluene degradation; Methane metabolism; Carbon fixation by Calvin cycle; Other carbon fixation pathways; Vitamin B6 metabolism; Nicotinate and nicotinamide metabolism; Pinene, camphor and geraniol degradation; Nitrogen metabolism; Sulfur metabolism; Caprolactam degradation
